# Phospholipid Biosynthesis CL(19:0cycw7/19:0cycw7/14:0/16:0) (SMP0121761, PW123069)

Organism: Pseudomonas aeruginosa
Category: Metabolite Pathway / Metabolic
Propagated by homology from SMP0001450

## Summary
Phospholipids are membrane components in P. aeruginosa. All phospholipids contain sn-glycerol-3-phosphate esterified with fatty acids at the sn-1 and sn-2 positions. The reaction starts from a glycerone phosphate (dihydroxyacetone phosphate) produced in glycolysis. The glycerone phosphate is transformed into an sn-glycerol 3-phosphate (glycerol 3 phosphate) by NADPH-driven glycerol-3-phosphate dehydrogenase. sn-Glycerol 3-phosphate is transformed to a 1-acyl-sn-glycerol 3-phosphate (lysophosphatidic acid). This can be achieved by an sn-glycerol-3-phosphate acyltransferase that interacts either with a long-chain acyl-CoA or with an acyl-[acp]. The 1-acyl-sn-glycerol 3-phosphate is transformed into a 1,2-diacyl-sn-glycerol 3-phosphate (phosphatidic acid) through a 1-acylglycerol-3-phosphate O-acyltransferase. This compound is then converted into a CPD-diacylglycerol through a CTP phosphatidate cytididyltransferase. CPD-diacylglycerol can be transformed either into an L-1-phosphatidylserine or an L-1-phosphatidylglycerol-phosphate through a phosphatidylserine synthase or a phosphatidylglycerophosphate synthase, respectively. The L-1-phosphatidylserine transforms into L-1-phosphatidylethanolamine through a phosphatidylserine decarboxylase. On the other hand, L-1-phosphatidylglycerol-phosphate gets transformed into an L-1-phosphatidyl-glycerol through a phosphatidylglycerophosphatase. These 2 products combine to produce a cardiolipin and an ethanolamine. The L-1 phosphatidyl-glycerol can also interact with cardiolipin synthase resulting in a glycerol and a cardiolipin.

## Steps
1. Dihydroxyacetone phosphate + Hydrogen Ion + NADPH => NADP + Glycerol 3-phosphate; catalyst: glycerol-3-phosphate dehydrogenase (aerobic); EC 1.1.1.94
2. CDP-DG(14:0/16:0) + Glycerol 3-phosphate => Cytidine monophosphate + PGP(14:0/16:0) + Hydrogen Ion; EC 2.7.8.5
3. PGP(14:0/16:0) + Water => PG(14:0/16:0) + Phosphate; catalyst: phosphatidylglycerophosphatase
4. PG(19:0cycw7/19:0cycw7) + PG(14:0/16:0) => Glycerol + CL(19:0cycw7/19:0cycw7/14:0/16:0); catalyst: cardiolipin synthase (clsA); EC 2.7.8.-
5. acyl-[acp] + Glycerol 3-phosphate => a holo-[acyl-carrier protein] + LPA(19:0cycw7/0:0); catalyst: Glycerol-3-phosphate acyltransferase (plsB); EC 2.3.1.15
6. LPA(19:0cycw7/0:0) + acyl-[acp] => a holo-[acyl-carrier protein] + PA(19:0cycw7/19:0cycw7); EC 2.3.1.51
7. Cytidine triphosphate + Hydrogen Ion + PA(19:0cycw7/19:0cycw7) => CDP-DG(19:0cycw7/19:0cycw7) + Pyrophosphate
8. CDP-DG(19:0cycw7/19:0cycw7) + L-Serine => Cytidine monophosphate + PS(19:0cycw7/19:0cycw7) + Hydrogen Ion
9. PS(19:0cycw7/19:0cycw7) + Hydrogen Ion => PE(19:0cycw7/19:0cycw7) + Carbon dioxide; catalyst: Phosphatidylserine decarboxylase proenzyme (psd)
10. PE(19:0cycw7/19:0cycw7) + PG(14:0/16:0) => Ethanolamine + CL(19:0cycw7/19:0cycw7/14:0/16:0); EC 2.7.8.-
11. LPA(19:0cycw7/0:0) + 11,12-Methyleneoctadecanoyl-CoA => Coenzyme A + PA(19:0cycw7/19:0cycw7)
12. 11,12-Methyleneoctadecanoyl-CoA + Glycerol 3-phosphate => Coenzyme A + LPA(19:0cycw7/0:0); catalyst: Glycerol-3-phosphate acyltransferase (plsB)

## Linked pathways
Glycolysis and Pyruvate Dehydrogenase (SMP0000807) via Dihydroxyacetone phosphate

## Proteins
Cardiolipin synthase A (clsA, B7V5T6); acyl-[acp]; Phosphatidylserine decarboxylase proenzyme (psd, A6VD70); Glycerol-3-phosphate acyltransferase (plsB, B7V2U0)

## Metabolites
11,12-Methyleneoctadecanoyl-CoA; CDP-DG(14:0/16:0); CDP-DG(19:0cycw7/19:0cycw7); CL(19:0cycw7/19:0cycw7/14:0/16:0); Carbon dioxide; Coenzyme A; Cytidine monophosphate; Cytidine triphosphate; Dihydroxyacetone phosphate; Ethanolamine; Glycerol; Glycerol 3-phosphate; Hydrogen Ion; L-Serine; LPA(19:0cycw7/0:0); NADP; NADPH; PA(19:0cycw7/19:0cycw7); PE(19:0cycw7/19:0cycw7); PG(14:0/16:0); PG(19:0cycw7/19:0cycw7); PGP(14:0/16:0); PS(19:0cycw7/19:0cycw7); Phosphate; Pyrophosphate; Water; a holo-[acyl-carrier protein]

## References
PMID 17038190, PMID 28767643, PMID 8654980, PMID 10984043, PMID 19047519